AGORA2 Helicobacter pylori Hp H 34: Phenylalanine metabolism
Organism: Helicobacter pylori Hp H 34
10 reactions and 12 genes.
Reactions are grouped by the subsystem they have in other AGORA2 strains.

1. 3-deoxy-D-arabino-heptulosonate 7-phosphate synthetase, EC 4.1.2.15
   D-Erythrose 4-phosphate + H2O + Phosphoenolpyruvate -> 2-Dehydro-3-deoxy-D-arabino-heptonate 7-phosphate + phosphate  (cytoplasm)
   Genes: unknown gene and AYS24_RS02095 and unknown gene

2. 3-dehydroquinate synthase, EC 4.2.3.4
   2-Dehydro-3-deoxy-D-arabino-heptonate 7-phosphate -> 3-Dehydroquinate + phosphate  (cytoplasm)
   Genes: AYS24_RS02820 or WP_001156375.1

3. 3-dehydroquinate dehydratase, irreversible, EC 4.2.1.10
   3-Dehydroquinate -> 3-Dehydroshikimate + H2O  (cytoplasm)
   Genes: AYS24_RS03430 or WP_000699284.1

4. shikimate dehydrogenase, EC 1.1.1.25
   3-Dehydroshikimate + H+ + NADPH <-> NADP+ + Shikimate  (cytoplasm)
   Genes: AYS24_RS07190 or WP_000769612.1

5. shikimate kinase, EC 2.7.1.71
   ATP + Shikimate -> ADP + H+ + Shikimate 5-phosphate  (cytoplasm)
   Genes: 992069.3.476_1.peg

6. 3-phosphoshikimate 1-carboxyvinyltransferase, EC 2.5.1.19
   Phosphoenolpyruvate + Shikimate 5-phosphate <-> 5-O-(1-Carboxyvinyl)-3-phosphoshikimate + phosphate  (cytoplasm)
   Genes: 992069.3.903_6.peg

7. chorismate synthase, EC 4.2.3.5
   5-O-(1-Carboxyvinyl)-3-phosphoshikimate -> chorismate + phosphate  (cytoplasm)
   Genes: 992069.3.1087_9.peg

8. chorismate mutase, EC 5.4.99.5
   chorismate -> Prephenate  (cytoplasm)
   Genes: 992069.3.617_10.peg

9. L-arogenate:2-oxoglutarate aminotransferase, EC 2.6.1.57
   L-Arogenate + Oxaloacetate <-> L-aspartate + Prephenate  (cytoplasm)
   Genes: 992069.3.1094_21.peg

10. Phenylalanine Transaminase, EC 2.6.1.1, 2.6.1.42, 2.6.1.5, 2.6.1.57, 2.6.1.58, 2.6.1.9
   2-Oxoglutarate + L-phenylalanine <-> L-glutamate + keto-phenylpyruvate  (cytoplasm)
   Genes: 992069.3.1094_21.peg